A KEGG organism pathway
Organism: Caenibius sp. WL (Prokaryotes > Bacteria > Alphaproteobacteria > Caenibius)
The steps and any description are KEGG's general ones. This genome's genes are matched to them by orthology.
Only part of this genome's gene assignments is listed here. (part 5 of 7)

Reaction sequence 75 (genes listed for only part of it)
2. N-Acetylmuramic acid 6-phosphate <=> N-Acetylmuramate. Reaction R11785.
3. N-Acetylmuramate <=> N-Acetylmuramic acid alpha-1-phosphate. N-Acetylmuramate + ATP <=> N-Acetylmuramic acid alpha-1-phosphate + ADP (R11024, EC 2.7.1.221). Catalysed by N-acetylmuramate 1-kinase: K5X80_11320.
4. N-Acetylmuramic acid alpha-1-phosphate <=> UDP-N-acetylmuramate. N-Acetylmuramic acid alpha-1-phosphate + UTP <=> UDP-N-acetylmuramate + Diphosphate (R11025, EC 2.7.7.99). Catalysed by N-acetyl-alpha-D-muramate 1-phosphate uridylyltransferase: K5X80_11315.

Reaction sequence 76 (genes listed for only part of it)
1. Lycopene <=> gamma-Carotene. Reaction R05341.
2. gamma-Carotene <=> beta-Carotene. Reaction R03824.
3. beta-Carotene => beta-Cryptoxanthin. beta-Carotene + 2 Reduced ferredoxin + H+ + Oxygen <=> beta-Cryptoxanthin + 2 Oxidized ferredoxin + H2O (R07558, EC 1.14.15.24). Catalysed by beta-carotene 3-hydroxylase: K5X80_13435.
4. beta-Cryptoxanthin => Zeaxanthin. beta-Cryptoxanthin + 2 Reduced ferredoxin + H+ + Oxygen <=> Zeaxanthin + 2 Oxidized ferredoxin + H2O (R07559, EC 1.14.15.24). Catalysed by beta-carotene 3-hydroxylase: K5X80_13435.

Further reactions
* Obtusifoliol <=> 4alpha-Methyl-5alpha-ergosta-8,14,24(28)-trien-3beta-ol. Obtusifoliol + 3 [Reduced NADPH---hemoprotein reductase] + 3 Oxygen <=> 4alpha-Methyl-5alpha-ergosta-8,14,24(28)-trien-3beta-ol + Formate + 3 [Oxidized NADPH---hemoprotein reductase] + 4 H2O (R05731, EC 1.14.14.154). Catalysed by sterol 14alpha-demethylase: K5X80_02775.
* 3-Oxopropanoate <=> 3-Hydroxypropanoate. 3-Hydroxypropanoate + NADP+ <=> 3-Oxopropanoate + NADPH + H+ (R09289, EC 1.1.1.-). Catalysed by 3-hydroxypropanoate dehydrogenase: K5X80_07985.
* 3-Hydroxypropionyl-CoA <=> Propenoyl-CoA. 3-Hydroxypropionyl-CoA <=> Propenoyl-CoA + H2O (R03045, EC 4.2.1.17). Catalysed by enoyl-CoA hydratase: K5X80_15900.
* Lanosterol <=> 4,4-Dimethyl-5alpha-cholesta-8,14,24-trien-3beta-ol. Lanosterol + 3 [Reduced NADPH---hemoprotein reductase] + 3 Oxygen <=> 4,4-Dimethyl-5alpha-cholesta-8,14,24-trien-3beta-ol + Formate + 3 [Oxidized NADPH---hemoprotein reductase] + 4 H2O (R05640, EC 1.14.14.154). Catalysed by sterol 14alpha-demethylase: K5X80_02775.
* 2-Hydroxy-2,4-pentadienoate <=> 4-Hydroxy-2-oxopentanoate. 2-Hydroxy-2,4-pentadienoate + H2O <=> 4-Hydroxy-2-oxopentanoate (R02601, EC 4.2.1.80). Catalysed by 2-oxopent-4-enoate/cis-2-oxohex-4-enoate hydratase: K5X80_14735.
* 4-Hydroxy-2-oxopentanoate <=> Pyruvate + Acetaldehyde. Acetaldehyde + Pyruvate <=> 4-Hydroxy-2-oxopentanoate (R00750, EC 4.1.3.39). Catalysed by 4-hydroxy 2-oxovalerate aldolase: dmpG (K5X80_05370).
* Acetaldehyde <=> Acetyl-CoA. Acetaldehyde + CoA + NAD+ <=> Acetyl-CoA + NADH + H+ (R00228, EC 1.2.1.10). Catalysed by acetaldehyde dehydrogenase: K5X80_05365.
* 2-Hydroxy-cis-hex-2,4-dienoate <=> 4-Hydroxy-2-oxohexanoic acid. 2-Hydroxy-cis-hex-2,4-dienoate + H2O <=> 4-Hydroxy-2-oxohexanoic acid (R05864, EC 4.2.1.132). Catalysed by 2-oxopent-4-enoate/cis-2-oxohex-4-enoate hydratase: K5X80_14735.
* Acetoacetyl-CoA <=> (R)-3-Hydroxybutanoyl-CoA. (R)-3-Hydroxybutanoyl-CoA + NADP+ <=> Acetoacetyl-CoA + NADPH + H+ (R01977, EC 1.1.1.36). Catalysed by acetoacetyl-CoA reductase: phbB (K5X80_03025).
* (2S)-Ethylmalonyl-CoA <=> (2R)-Ethylmalonyl-CoA (R09979, EC 5.1.99.1). Catalysed by methylmalonyl-CoA/ethylmalonyl-CoA epimerase: mce, K5X80_13735.
* 2-Oxoglutarate <=> L-Glutamate. L-Glutamate + NADP+ + H2O <=> 2-Oxoglutarate + Ammonia + NADPH + H+ (R00248, EC 1.4.1.13, 1.4.1.4). Catalysed by glutamate dehydrogenase (NADP+): K5X80_00785; glutamate synthase (NADPH) large chain: gltB (K5X80_03095); glutamate synthase (NADPH) small chain: K5X80_03090.
* 5'-Methylthioadenosine <=> S-Methyl-5-thio-D-ribose 1-phosphate. 5'-Methylthioadenosine + Orthophosphate <=> Adenine + S-Methyl-5-thio-D-ribose 1-phosphate (R01402, EC 2.4.2.28). Catalysed by purine-nucleoside/S-methyl-5'-thioadenosine phosphorylase / adenosine deaminase: pgeF.
* 4-Methylthio-2-oxobutanoic acid <=> L-Methionine. 4-Methylthio-2-oxobutanoic acid + L-Glutamate <=> L-Methionine + 2-Oxoglutarate (R07396, EC 2.6.1.57). Catalysed by aromatic-amino-acid transaminase: K5X80_01700.
* Uroporphyrinogen III <=> Precorrin 2. 2 S-Adenosyl-L-methionine + Uroporphyrinogen III <=> 2 S-Adenosyl-L-homocysteine + Precorrin 2 (R03194, EC 2.1.1.107). Catalysed by uroporphyrin-III C-methyltransferase: cobA (K5X80_15025).
* 5-Oxopentanoate <=> Glutarate. 5-Oxopentanoate + NAD+ + H2O <=> Glutarate + NADH + H+ (R02401, EC 1.2.1.20). Catalysed by succinate-semialdehyde dehydrogenase / glutarate-semialdehyde dehydrogenase: K5X80_06400, K5X80_06745.
* Hydrogenobyrinate a,c diamide <=> Cob(II)yrinate a,c diamide. Hydrogenobyrinate a,c diamide + Cobalt ion + ATP + H2O <=> Cob(II)yrinate a,c diamide + Orthophosphate + ADP + H+ (R05227, EC 6.6.1.2). Catalysed by cobaltochelatase CobN: cobN (K5X80_05750); cobaltochelatase CobS: cobS (K5X80_07435); cobaltochelatase CobT: cobT (K5X80_07745).
* Hydroxypyruvate <=> D-Glycerate. D-Glycerate + NAD+ <=> Hydroxypyruvate + NADH + H+ (R01388, EC 1.1.1.26). Catalysed by glyoxylate reductase: K5X80_09655.
* alpha-D-Glucose 6-phosphate <=> beta-D-Glucose 6-phosphate (R02739, EC 5.3.1.9). Catalysed by glucose-6-phosphate isomerase: pgi.
* 2-Phosphoglycolate <=> Glycolate. 2-Phosphoglycolate + H2O <=> Glycolate + Orthophosphate (R01334, EC 3.1.3.18). Catalysed by phosphoglycolate phosphatase: K5X80_06885, K5X80_15455.
* Glycolate + Oxygen <=> Glyoxylate + Hydrogen peroxide (R00475, EC 1.1.3.15). Catalysed by glycolate dehydrogenase FAD-linked subunit: K5X80_13180; glycolate dehydrogenase FAD-binding subunit: K5X80_13175; glycolate dehydrogenase iron-sulfur subunit: glcF (K5X80_13170).
* D-Glycerate <=> 3-Phospho-D-glycerate. ATP + D-Glycerate <=> ADP + 3-Phospho-D-glycerate (R01514, EC 2.7.1.31). Catalysed by D-glycerate 3-kinase: K5X80_01085.
* Demethylmenaquinol <=> Menaquinol. Demethylmenaquinol + S-Adenosyl-L-methionine <=> Menaquinol + S-Adenosyl-L-homocysteine (R09736, EC 2.1.1.163). Catalysed by demethylmenaquinone methyltransferase / 2-methoxy-6-polyprenyl-1,4-benzoquinol methylase: K5X80_16725.
* trans-Cinnamate <=> cis-3-(3-Carboxyethenyl)-3,5-cyclohexadiene-1,2-diol. trans-Cinnamate + Oxygen + NADH + H+ <=> cis-3-(3-Carboxyethenyl)-3,5-cyclohexadiene-1,2-diol + NAD+ (R06783, EC 1.14.12.19). Catalysed by 3-phenylpropionate/trans-cinnamate dioxygenase ferredoxin reductase component: K5X80_02945.
* 2-(1,2-Epoxy-1,2-dihydrophenyl)acetyl-CoA <=> 2-Oxepin-2(3H)-ylideneacetyl-CoA (R09837, EC 5.3.3.18). Catalysed by 2-(1,2-epoxy-1,2-dihydrophenyl)acetyl-CoA isomerase: K5X80_04635, K5X80_11445.
* 3-Oxo-5,6-dehydrosuberyl-CoA <=> 5-Carboxy-2-pentenoyl-CoA. 3-Oxo-5,6-dehydrosuberyl-CoA + CoA <=> 5-Carboxy-2-pentenoyl-CoA + Acetyl-CoA (R09839, EC 2.3.1.223). Catalysed by 2-(1,2-epoxy-1,2-dihydrophenyl)acetyl-CoA isomerase: K5X80_04635, K5X80_11445.
* 5-Carboxy-2-pentenoyl-CoA <=> (3S)-3-Hydroxyadipyl-CoA. 5-Carboxy-2-pentenoyl-CoA + H2O <=> (3S)-3-Hydroxyadipyl-CoA (R06942, EC 4.2.1.17). Catalysed by enoyl-CoA hydratase: K5X80_15900.
* (3S)-3-Hydroxyadipyl-CoA <=> 3-Oxoadipyl-CoA. (3S)-3-Hydroxyadipyl-CoA + NAD+ <=> 3-Oxoadipyl-CoA + NADH + H+ (R06941, EC 1.1.1.157). Catalysed by 3-hydroxybutyryl-CoA dehydrogenase: K5X80_00320.
* Coproporphyrin III <=> Fe-coproporphyrin III. Fe-coproporphyrin III + 2 H+ <=> Coproporphyrin III + Fe2+ (R11329, EC 4.99.1.9). Catalysed by protoporphyrin/coproporphyrin ferrochelatase: hemH.
* Glycine <=> 5-Aminolevulinate. Succinyl-CoA + Glycine <=> 5-Aminolevulinate + CoA + CO2 (R00830, EC 2.3.1.37). Catalysed by 5-aminolevulinate synthase: hemA (K5X80_11515).
* Anthraniloyl-CoA <=> 2-Methylquinolin-4-ol. Anthraniloyl-CoA + 2 Malonyl-CoA <=> 2-Methylquinolin-4-ol + 3 CO2 + 3 CoA (R12049, EC 2.3.1.-). Catalysed by acyl carrier protein: K5X80_00400, K5X80_11595.
* Indoleglycerol phosphate <=> Indole. Indoleglycerol phosphate <=> Indole + D-Glyceraldehyde 3-phosphate (R02340, EC 4.2.1.20). Catalysed by tryptophan synthase alpha chain: trpA; tryptophan synthase beta chain: trpB.
* Acetate <=> Acetyl-CoA. ATP + Acetate + CoA <=> AMP + Diphosphate + Acetyl-CoA (R00235, EC 6.2.1.1). Catalysed by acetyl-CoA synthetase: acs (K5X80_01715).
* 5,10-Methylenetetrahydrofolate <=> 5-Methyltetrahydrofolate. 5-Methyltetrahydrofolate + NAD+ <=> 5,10-Methylenetetrahydrofolate + NADH + H+ (R07168, EC 1.5.1.54). Catalysed by methylenetetrahydrofolate reductase (NADH): metF (K5X80_03160).
* UDP-N-acetyl-alpha-D-glucosamine <=> UDP-2-acetamido-4-dehydro-2,6-dideoxyglucose. UDP-N-acetyl-alpha-D-glucosamine <=> UDP-2-acetamido-4-dehydro-2,6-dideoxyglucose + H2O (R10266, EC 4.2.1.135). Catalysed by UDP-N-acetylglucosamine 4,6-dehydratase: K5X80_04180.
* 2-trans,6-trans-Farnesal <=> Farnesoic acid. 2-trans,6-trans-Farnesal + NAD+ + H2O <=> Farnesoic acid + NADH + H+ (R08146, EC 1.2.1.3). Catalysed by aldehyde dehydrogenase (NAD+): K5X80_05215, K5X80_12720.
* L-Threonine <=> 2-Oxobutanoate. L-Threonine <=> 2-Oxobutanoate + Ammonia (R00996, EC 4.3.1.19). Catalysed by threonine dehydratase: K5X80_15285.
* Ammonia <=> L-Glutamine. ATP + L-Glutamate + Ammonia <=> ADP + Orthophosphate + L-Glutamine (R00253, EC 6.3.1.2). Catalysed by glutamine synthetase: glnA (K5X80_15255).
* (2R)-3-Sulfolactate <=> 3-Sulfopyruvate. (2R)-3-Sulfolactate + NAD+ <=> 3-Sulfopyruvate + NADH + H+ (R07136, EC 1.1.1.37). Catalysed by malate dehydrogenase: mdh.
* 3-Oxopropanoate <=> Acetyl-CoA. 3-Oxopropanoate + CoA + NAD+ <=> Acetyl-CoA + CO2 + NADH + H+ (R00705, EC 1.2.1.18, 1.2.1.27). Catalysed by malonate-semialdehyde dehydrogenase (acetylating) / methylmalonate-semialdehyde dehydrogenase: K5X80_15875.
* 3-Oxopropanoate <=> Acetyl-CoA. 3-Oxopropanoate + CoA + NADP+ <=> Acetyl-CoA + CO2 + NADPH + H+ (R00706, EC 1.2.1.18). Catalysed by malonate-semialdehyde dehydrogenase (acetylating) / methylmalonate-semialdehyde dehydrogenase: K5X80_15875.
* O-Phospho-L-homoserine <=> L-Threonine. O-Phospho-L-homoserine + H2O <=> L-Threonine + Orthophosphate (R01466, EC 4.2.3.1). Catalysed by threonine synthase: thrC (K5X80_12110).
* D-Galacturonate <=> D-Tagaturonate (R01983, EC 5.3.1.12). Catalysed by glucuronate isomerase: uxaC.
* Acetoacetate <=> (R)-3-Hydroxybutanoate. (R)-3-Hydroxybutanoate + NAD+ <=> Acetoacetate + NADH + H+ (R01361, EC 1.1.1.30). Catalysed by 3-hydroxybutyrate dehydrogenase: K5X80_09365.
* L-Serine <=> Pyruvate. L-Serine <=> Pyruvate + Ammonia (R00220, EC 4.3.1.19). Catalysed by threonine dehydratase: K5X80_15285.
* 3-Aminopropanal <=> beta-Alanine. 3-Aminopropanal + NAD+ + H2O <=> beta-Alanine + NADH + H+ (R00904, EC 1.2.1.3). Catalysed by aldehyde dehydrogenase (NAD+): K5X80_05215, K5X80_12720.
* 8-Amino-7-(carboxyamino)nonanoate <=> Dethiobiotin. 8-Amino-7-(carboxyamino)nonanoate + ATP <=> Dethiobiotin + ADP + Orthophosphate (R12934, EC 6.3.3.3). Catalysed by dethiobiotin synthetase: bioD.
* dTDP-glucose <=> dTDP-4-oxo-6-deoxy-D-glucose. dTDP-glucose <=> dTDP-4-oxo-6-deoxy-D-glucose + H2O (R06513, EC 4.2.1.46). Catalysed by dTDP-glucose 4,6-dehydratase: K5X80_07000.
* 1D-myo-Inositol 3-phosphate <=> myo-Inositol. 1D-myo-Inositol 3-phosphate + H2O <=> myo-Inositol + Orthophosphate (R01187, EC 3.1.3.25). Catalysed by myo-inositol-1(or 4)-monophosphatase: K5X80_01960, K5X80_11155.
* N4-Acetylaminobutanal <=> 4-Acetamidobutanoate. N4-Acetylaminobutanal + NAD+ + H2O <=> 4-Acetamidobutanoate + NADH + H+ (R05050, EC 1.2.1.3). Catalysed by aldehyde dehydrogenase (NAD+): K5X80_05215, K5X80_12720.
* UDP-alpha-D-galactose <=> UDP-glucose. UDP-glucose <=> UDP-alpha-D-galactose (R00291, EC 5.1.3.2). Catalysed by UDP-glucose 4-epimerase: galE (K5X80_00105).
* 2,5-Dioxopentanoate <=> 2-Oxoglutarate. 2,5-Dioxopentanoate + NADP+ + H2O <=> 2-Oxoglutarate + NADPH + H+ (R00264, EC 1.2.1.3). Catalysed by aldehyde dehydrogenase (NAD+): K5X80_05215, K5X80_12720.
* (S)-1-Pyrroline-5-carboxylate <=> L-Proline. L-Proline + NAD+ <=> (S)-1-Pyrroline-5-carboxylate + NADH + H+ (R01248, EC 1.5.1.2). Catalysed by pyrroline-5-carboxylate reductase: K5X80_15090.
* alpha-Carotene <=> Zeinoxanthin. alpha-Carotene + 2 Reduced ferredoxin + H+ + Oxygen <=> Zeinoxanthin + 2 Oxidized ferredoxin + H2O (R07530, EC 1.14.15.24). Catalysed by beta-carotene 3-hydroxylase: K5X80_13435.
* 3-(Methylthio)propanoyl-CoA <=> 3-(Methylthio)acryloyl-CoA. 3-(Methylthio)propanoyl-CoA + Acceptor <=> 3-(Methylthio)acryloyl-CoA + Reduced acceptor (R11130, EC 1.3.99.41). Catalysed by 3-(methylsulfanyl)propanoyl-CoA dehydrogenase: K5X80_10505.
* Canthaxanthin <=> Phoenicoxanthin. Canthaxanthin + 2 Reduced ferredoxin + H+ + Oxygen <=> Phoenicoxanthin + 2 Oxidized ferredoxin + H2O (R07568, EC 1.14.15.24). Catalysed by beta-carotene 3-hydroxylase: K5X80_13435.
* Phoenicoxanthin <=> Astaxanthin. Phoenicoxanthin + 2 Reduced ferredoxin + H+ + Oxygen <=> Astaxanthin + 2 Oxidized ferredoxin + H2O (R07572, EC 1.14.15.24). Catalysed by beta-carotene 3-hydroxylase: K5X80_13435.
* Succinate semialdehyde <=> Succinate. Succinate semialdehyde + NAD+ + H2O <=> Succinate + NADH + H+ (R00713, EC 1.2.1.16). Catalysed by succinate-semialdehyde dehydrogenase / glutarate-semialdehyde dehydrogenase: K5X80_06400, K5X80_06745.
* Succinate semialdehyde <=> Succinate. Succinate semialdehyde + NADP+ + H2O <=> Succinate + NADPH + H+ (R00714, EC 1.2.1.16, 1.2.1.79). Catalysed by succinate-semialdehyde dehydrogenase / glutarate-semialdehyde dehydrogenase: K5X80_06400, K5X80_06745.
* L-Arogenate <=> L-Phenylalanine. L-Arogenate <=> L-Phenylalanine + H2O + CO2 (R00691, EC 4.2.1.51). Catalysed by prephenate dehydratase: K5X80_16510.
* L-Ornithine <=> Putrescine. L-Ornithine <=> Putrescine + CO2 (R00670, EC 4.1.1.17). Catalysed by ornithine decarboxylase: K5X80_11525.
* D-Glucose 1-phosphate <=> D-Glucose 6-phosphate (R08639, EC 5.4.2.2). Catalysed by phosphoglucomutase: K5X80_01395.
* D-Arginine <=> 5-Guanidino-2-oxopentanoate. D-Arginine + Acceptor + H2O <=> 5-Guanidino-2-oxopentanoate + Ammonia + Reduced acceptor (R11018, EC 1.4.99.6). Catalysed by D-arginine dehydrogenase: K5X80_15365.
* Hexadecanoic acid <=> Palmitoyl-CoA. ATP + Hexadecanoic acid + CoA <=> AMP + Palmitoyl-CoA + Diphosphate (R01280, EC 6.2.1.3). Catalysed by long-chain-fatty-acid---CoA ligase: K5X80_02120, K5X80_02455.
* Ubiquinone + NADH + H+ => Ubiquinol + NAD+. Ubiquinone + NADH + H+ + 4 H+ <=> Ubiquinol + NAD+ + 4 H+ (R11945, EC 7.1.1.2). Catalysed by NADH-quinone oxidoreductase subunit A: ndhC (K5X80_00440), K5X80_09670; NADH-quinone oxidoreductase subunit B: K5X80_09675; NADH-quinone oxidoreductase subunit C: K5X80_09680; NADH-quinone oxidoreductase subunit D: K5X80_09685; NADH-quinone oxidoreductase subunit E: K5X80_09700; NADH-quinone oxidoreductase subunit F: nuoF (K5X80_09705); NADH-quinone oxidoreductase subunit G: nuoG (K5X80_09710); NADH-quinone oxidoreductase subunit H: nuoH (K5X80_09715); NADH-quinone oxidoreductase subunit I: nuoI (K5X80_09720); NADH-quinone oxidoreductase subunit J: K5X80_09725; NADH-quinone oxidoreductase subunit K: nuoK (K5X80_09730); NADH-quinone oxidoreductase subunit L: nuoL (K5X80_09735); NADH-quinone oxidoreductase subunit M: K5X80_09740; NADH-quinone oxidoreductase subunit N: nuoN (K5X80_09745).
* D-Ribose 5-phosphate <=> 5-Phospho-alpha-D-ribose 1-diphosphate. ATP + D-Ribose 5-phosphate <=> AMP + 5-Phospho-alpha-D-ribose 1-diphosphate (R01049, EC 2.7.6.1). Catalysed by ribose-phosphate pyrophosphokinase: K5X80_01785.
* 2-Oxoadipate <=> Glutaryl-CoA. 2-Oxoadipate + CoA + NAD+ <=> Glutaryl-CoA + CO2 + NADH + H+ (R01933, EC 1.2.1.-). Catalysed by dihydrolipoyl dehydrogenase: lpdA; 2-oxoglutarate dehydrogenase E2 component (dihydrolipoamide succinyltransferase): odhB.
* Malonyl-[acyl-carrier protein] + Hexadecanoyl-[acp] <=> 3-Oxostearoyl-[acp]. Hexadecanoyl-[acp] + Malonyl-[acyl-carrier protein] <=> 3-Oxostearoyl-[acp] + Acyl-carrier protein + CO2 (R07762, EC 2.3.1.179). Catalysed by 3-oxoacyl-[acyl-carrier-protein] synthase II: fabF.
* 3-Oxostearoyl-[acp] <=> (3R)-3-Hydroxyoctadecanoyl-[acyl-carrier protein]. 3-Oxostearoyl-[acp] + NADPH + H+ <=> (3R)-3-Hydroxyoctadecanoyl-[acyl-carrier protein] + NADP+ (R07763, EC 1.1.1.100). Catalysed by 3-oxoacyl-[acyl-carrier protein] reductase: fabG, K5X80_12375, K5X80_14640.
* (3R)-3-Hydroxyoctadecanoyl-[acyl-carrier protein] <=> (2E)-Octadecenoyl-[acp]. (3R)-3-Hydroxyoctadecanoyl-[acyl-carrier protein] <=> (2E)-Octadecenoyl-[acp] + H2O (R07764, EC 2.3.1.-, 4.2.1.-). Catalysed by 3-hydroxyacyl-[acyl-carrier-protein] dehydratase: fabZ.
* (2E)-Octadecenoyl-[acp] <=> Octadecanoyl-[acyl-carrier protein]. (2E)-Octadecenoyl-[acp] + NADH + H+ <=> Octadecanoyl-[acyl-carrier protein] + NAD+ (R07765, EC 1.3.1.9). Catalysed by enoyl-[acyl-carrier protein] reductase I: fabI; enoyl-[acyl-carrier protein] reductase II: K5X80_06345.
* Retinol <=> Retinal. Retinol + NAD+ <=> Retinal + NADH + H+ (R02124, EC 1.1.1.1). Catalysed by alcohol dehydrogenase: K5X80_05590; S-(hydroxymethyl)glutathione dehydrogenase / alcohol dehydrogenase: K5X80_01430.
* Links beta-Carotene and Zeaxanthin. beta-Carotene + 4 Reduced ferredoxin + 2 H+ + 2 Oxygen <=> Zeaxanthin + 4 Oxidized ferredoxin + 2 H2O (R09747, EC 1.14.15.24). Catalysed by beta-carotene 3-hydroxylase: K5X80_13435.
* CoA <=> Acyl-carrier protein. CoA + Apo-[acyl-carrier protein] <=> Adenosine 3',5'-bisphosphate + Acyl-carrier protein (R01625, EC 2.7.8.7). Catalysed by holo-[acyl-carrier protein] synthase: acpS (K5X80_12175).
* Pantetheine 4'-phosphate <=> Dephospho-CoA. Dephospho-CoA + H2O <=> Pantetheine 4'-phosphate + AMP (R03036, EC 3.6.1.9). Catalysed by nucleoside triphosphate diphosphatase: mazG (K5X80_10155).
* Acetoacetyl-CoA <=> Acetoacetate. Succinyl-CoA + Acetoacetate <=> Succinate + Acetoacetyl-CoA (R00410, EC 2.8.3.5). Catalysed by 3-oxoacid CoA-transferase subunit A: K5X80_06145; 3-oxoacid CoA-transferase subunit B: K5X80_06140.
* Acetoacetyl-CoA <=> (S)-3-Hydroxybutanoyl-CoA. (S)-3-Hydroxybutanoyl-CoA + NADP+ <=> Acetoacetyl-CoA + NADPH + H+ (R01976, EC 1.1.1.157). Catalysed by 3-hydroxybutyryl-CoA dehydrogenase: K5X80_00320.
* (R)-3-Hydroxybutanoyl-CoA <=> Poly-beta-hydroxybutyrate. n (R)-3-Hydroxybutanoyl-CoA <=> Poly-beta-hydroxybutyrate + n CoA (R04254, EC 2.3.1.304). Catalysed by poly[(R)-3-hydroxyalkanoate] polymerase subunit PhaC: K5X80_13110, phaC (K5X80_16130).
* Poly-beta-hydroxybutyrate <=> (R)-3-((R)-3-Hydroxybutanoyloxy)butanoate. Poly-beta-hydroxybutyrate + H2O <=> Poly[(R)-3-hydroxybutanoate]x + (R)-3-((R)-3-Hydroxybutanoyloxy)butanoate (R05118, EC 3.1.1.75). Catalysed by poly(3-hydroxybutyrate) depolymerase: phaZ (K5X80_03120).
* Propanoyl-CoA <=> Enzyme N6-(S-propyldihydrolipoyl)lysine. Propanoyl-CoA + Enzyme N6-(dihydrolipoyl)lysine <=> CoA + Enzyme N6-(S-propyldihydrolipoyl)lysine (R10998, EC 2.3.1.168). Catalysed by 2-oxoisovalerate dehydrogenase E2 component (dihydrolipoyl transacylase): K5X80_01245.
* 2,5-Dichloro-4-oxohex-2-enedioate <=> 2,5-Dichloro-carboxymethylenebut-2-en-4-olide. 2,5-Dichloro-carboxymethylenebut-2-en-4-olide + H2O <=> 2,5-Dichloro-4-oxohex-2-enedioate (R06835, EC 3.1.1.45). Catalysed by carboxymethylenebutenolidase: K5X80_00515, K5X80_02275.
* L-Glutamate <=> L-Glutamine. L-Glutamine + H2O <=> L-Glutamate + Ammonia (R00256, EC 3.5.1.2, 6.3.5.5). Catalysed by carbamoyl-phosphate synthase large subunit: carB; carbamoyl-phosphate synthase small subunit: carA; phosphoribosylformylglycinamidine synthase subunit PurQ / glutaminase: purQ.
* L-Glutamate <=> D-Glutamate (R00260, EC 5.1.1.3). Catalysed by glutamate racemase: murI (K5X80_11510).
* 2-Oxoglutarate <=> L-Glutamate. 2 L-Glutamate + NADP+ <=> L-Glutamine + 2-Oxoglutarate + NADPH + H+ (R00114, EC 1.4.1.13). Catalysed by glutamate synthase (NADPH) large chain: gltB; glutamate synthase (NADPH) small chain: K5X80_03090.
* L-Glutamate <=> (S)-1-Pyrroline-5-carboxylate. (S)-1-Pyrroline-5-carboxylate + NAD+ + 2 H2O <=> L-Glutamate + NADH + H+ (R00707, EC 1.2.1.88). Catalysed by RHH-type transcriptional regulator, proline utilization regulon repressor / proline dehydrogenase / delta 1-pyrroline-5-carboxylate dehydrogenase: putA.
* (4R)-4-Hydroxy-2-oxoglutarate <=> L-erythro-4-Hydroxyglutamate. L-erythro-4-Hydroxyglutamate + 2-Oxoglutarate <=> (4R)-4-Hydroxy-2-oxoglutarate + L-Glutamate (R05052, EC 2.6.1.1). Catalysed by aspartate aminotransferase: K5X80_03210.
* L-erythro-4-Hydroxyglutamate <=> L-1-Pyrroline-3-hydroxy-5-carboxylate. L-1-Pyrroline-3-hydroxy-5-carboxylate + NAD+ + 2 H2O <=> L-erythro-4-Hydroxyglutamate + NADH + H+ (R04444, EC 1.2.1.88). Catalysed by RHH-type transcriptional regulator, proline utilization regulon repressor / proline dehydrogenase / delta 1-pyrroline-5-carboxylate dehydrogenase: putA.
* L-erythro-4-Hydroxyglutamate <=> L-1-Pyrroline-3-hydroxy-5-carboxylate. L-1-Pyrroline-3-hydroxy-5-carboxylate + NADP+ + 2 H2O <=> L-erythro-4-Hydroxyglutamate + NADPH + H+ (R04445, EC 1.2.1.88). Catalysed by RHH-type transcriptional regulator, proline utilization regulon repressor / proline dehydrogenase / delta 1-pyrroline-5-carboxylate dehydrogenase: putA.
* L-erythro-4-Hydroxyglutamate <=> L-4-Hydroxyglutamate semialdehyde. L-erythro-4-Hydroxyglutamate + NADH + H+ <=> L-4-Hydroxyglutamate semialdehyde + NAD+ + H2O (R05051, EC 1.2.1.88). Catalysed by RHH-type transcriptional regulator, proline utilization regulon repressor / proline dehydrogenase / delta 1-pyrroline-5-carboxylate dehydrogenase: putA.
* Glyoxylate <=> Glycolate. Glycolate + Acceptor <=> Glyoxylate + Reduced acceptor (R00476, EC 1.1.99.14). Catalysed by glycolate dehydrogenase FAD-linked subunit: K5X80_13180; glycolate dehydrogenase FAD-binding subunit: K5X80_13175; glycolate dehydrogenase iron-sulfur subunit: glcF.
* L-Aspartate <=> D-Aspartate (R00491, EC 5.1.1.13). Catalysed by aspartate racemase: K5X80_07645.
* Pyruvate <=> (S)-Lactate. (S)-Lactate + 2 Ferricytochrome c <=> Pyruvate + 2 Ferrocytochrome c + 2 H+ (R00196, EC 1.1.2.3). Catalysed by L-lactate dehydrogenase (cytochrome): K5X80_09345.
* Acetate <=> Acetyl adenylate. ATP + Acetate <=> Diphosphate + Acetyl adenylate (R00316, EC 6.2.1.1). Catalysed by acetyl-CoA synthetase: acs.
* Acetyl adenylate <=> Acetyl-CoA. Acetyl adenylate + CoA <=> AMP + Acetyl-CoA (R00236, EC 6.2.1.1). Catalysed by acetyl-CoA synthetase: acs.
* Acetaldehyde <=> Acetate. Acetaldehyde + NAD+ + H2O <=> Acetate + NADH + H+ (R00710, EC 1.2.1.3). Catalysed by aldehyde dehydrogenase (NAD+): K5X80_05215, K5X80_12720.
* alpha-D-Ribose 1,2-cyclic phosphate 5-phosphate <=> D-Ribose 1,5-bisphosphate. alpha-D-Ribose 1,2-cyclic phosphate 5-phosphate + H2O <=> D-Ribose 1,5-bisphosphate (R10205, EC 3.1.4.55). Catalysed by phosphoribosyl 1,2-cyclic phosphate phosphodiesterase: K5X80_10165.
* Pyruvate <=> (R)-Lactate. (R)-Lactate + 2 Ferricytochrome c <=> Pyruvate + 2 Ferrocytochrome c + 2 H+ (R00197, EC 1.1.2.4). Catalysed by D-lactate dehydrogenase (cytochrome): K5X80_02920.
* Pyruvate <=> L-Cysteine. L-Cysteine + H2O <=> Hydrogen sulfide + Pyruvate + Ammonia (R00782, EC 4.4.1.13). Catalysed by cysteine-S-conjugate beta-lyase: metC.
* L-Cystine <=> Thiocysteine. L-Cystine + H2O <=> Pyruvate + Ammonia + Thiocysteine (R02408, EC 4.4.1.13). Catalysed by cysteine-S-conjugate beta-lyase: metC.
* L-Cysteate <=> 3-Sulfopyruvate. L-Cysteate + 2-Oxoglutarate <=> 3-Sulfopyruvate + L-Glutamate (R02433, EC 2.6.1.1). Catalysed by aspartate aminotransferase: K5X80_03210.
* D-Alanine <=> D-Alanyl-D-alanine. ATP + 2 D-Alanine <=> ADP + Orthophosphate + D-Alanyl-D-alanine (R01150, EC 6.3.2.4). Catalysed by D-alanine-D-alanine ligase: K5X80_15120.
* Pyruvate <=> Mercaptopyruvate. Mercaptopyruvate + Thioredoxin <=> Hydrogen sulfide + Pyruvate + Thioredoxin disulfide (R03105, EC 2.8.1.2). Catalysed by thiosulfate/3-mercaptopyruvate sulfurtransferase: K5X80_08480.
* 3-Sulfinylpyruvate <=> 3-Sulfino-L-alanine. 3-Sulfino-L-alanine + 2-Oxoglutarate <=> 3-Sulfinylpyruvate + L-Glutamate (R02619, EC 2.6.1.1). Catalysed by aspartate aminotransferase: K5X80_03210.
* L-Cysteine + [Enzyme]-cysteine <=> [Enzyme]-S-sulfanylcysteine. [Enzyme]-cysteine + L-Cysteine <=> [Enzyme]-S-sulfanylcysteine + L-Alanine (R07460, EC 2.8.1.7). Catalysed by cysteine desulfurase: K5X80_07540, K5X80_07545.
* Mercaptopyruvate <=> L-Cysteine. L-Cysteine + 2-Oxoglutarate <=> Mercaptopyruvate + Glutamate (R00896, EC 2.6.1.1). Catalysed by aspartate aminotransferase: K5X80_03210.
* Phosphoenolpyruvate <=> Pyruvate. Nucleoside triphosphate + Pyruvate <=> NDP + Phosphoenolpyruvate (R02320, EC 2.7.1.40). Catalysed by pyruvate kinase: pyk.
* Enolpyruvoyl-2-diphospho-5'-guanosine <=> Dehydro coenzyme F420-0. Enolpyruvoyl-2-diphospho-5'-guanosine + 7,8-Didemethyl-8-hydroxy-5-deazariboflavin <=> GMP + Dehydro coenzyme F420-0 (R12648, EC 2.7.8.28). Catalysed by LPPG:FO 2-phospho-L-lactate transferase: cofD.
* Oxaloacetate <=> L-Aspartate. L-Aspartate + H2O + Oxygen <=> Oxaloacetate + Ammonia + Hydrogen peroxide (R00357, EC 1.4.3.16). Catalysed by L-aspartate oxidase: nadB.
* Glyoxylate <=> Glycolate. Glycolate + NAD+ <=> Glyoxylate + NADH + H+ (R00717, EC 1.1.1.26). Catalysed by glyoxylate reductase: K5X80_09655.
* 2-Oxoglutarate <=> Succinyl-CoA. 2-Oxoglutarate + CoA + NAD+ <=> Succinyl-CoA + CO2 + NADH + H+ (R08549, EC 1.2.1.105). Catalysed by 2-oxoglutarate dehydrogenase E1 component: K5X80_08305; dihydrolipoyl dehydrogenase: lpdA; 2-oxoglutarate dehydrogenase E2 component (dihydrolipoamide succinyltransferase): odhB.
* D-Glutamate <=> D-Glutamine. D-Glutamine + H2O <=> D-Glutamate + Ammonia (R01579, EC 3.5.1.2). Catalysed by phosphoribosylformylglycinamidine synthase subunit PurQ / glutaminase: purQ.
* Lanosterol <=> 4,4-Dimethyl-5alpha-cholesta-8,14,24-trien-3beta-ol. Lanosterol + 6 Reduced ferredoxin + 6 H+ + 3 Oxygen <=> 4,4-Dimethyl-5alpha-cholesta-8,14,24-trien-3beta-ol + Formate + 6 Oxidized ferredoxin + 4 H2O (R12323, EC 1.14.15.36). Catalysed by sterol 14alpha-demethylase: K5X80_02775.
* Succinate semialdehyde <=> 2,4-Dihydroxyhept-2-enedioate. Succinate semialdehyde + Pyruvate <=> 2,4-Dihydroxyhept-2-enedioate (R01647, EC 4.1.2.52). Catalysed by 4-hydroxy-2-oxoheptanedioate aldolase: K5X80_04445.
* 2-Methylpropanoyl-CoA <=> 2-Methylprop-2-enoyl-CoA. 2-Methylpropanoyl-CoA + Acceptor <=> 2-Methylprop-2-enoyl-CoA + Reduced acceptor (R02661, EC 1.3.8.7). Catalysed by acyl-CoA dehydrogenase: K5X80_00235, K5X80_05665, K5X80_12860.
* 2-Methylprop-2-enoyl-CoA <=> (S)-3-Hydroxyisobutyryl-CoA. 2-Methylprop-2-enoyl-CoA + H2O <=> (S)-3-Hydroxyisobutyryl-CoA (R04224, EC 4.2.1.17). Catalysed by enoyl-CoA hydratase: K5X80_15900.
* (S)-3-Hydroxyisobutyrate <=> (S)-Methylmalonate semialdehyde. (S)-3-Hydroxyisobutyrate + NAD+ <=> (S)-Methylmalonate semialdehyde + NADH + H+ (R05066, EC 1.1.1.31). Catalysed by 3-hydroxyisobutyrate dehydrogenase: K5X80_15290, mmsB (K5X80_15905).
* (S)-Methylmalonate semialdehyde <=> Propanoyl-CoA. (S)-Methylmalonate semialdehyde + CoA + NAD+ <=> Propanoyl-CoA + CO2 + NADH + H+ (R00935, EC 1.2.1.27). Catalysed by malonate-semialdehyde dehydrogenase (acetylating) / methylmalonate-semialdehyde dehydrogenase: K5X80_15875.

The pathway described above: Metabolic pathways - Caenibius sp. WL
KEGG pathway caen01100
